One subsystem of Model Exported from COBRA Toolbox (emilpaulitz/PCM), a genome-scale metabolic model of an organism or community that the file does not name: 4 reactions and 4 genes.

1. Gln synthetase, EC 6.3.1.2
   Adenosine 5-triphosphate + Glutamate + Ammonia => Adenosine 5-diphosphate + Orthophosphate + Glutamine + H+, proton  (chloroplast)
   Genes: ATAre_6_5G35690

2. L-glutamate:ferredoxin oxidoreductase (transaminating), EC 1.4.7.1
   alpha-Ketoglutarate, 2-Oxoglutarate + Glutamine + 2 H+, proton + 2 Reduced ferredoxin => 2 Glutamate + 2 Oxidized ferredoxin  (chloroplast)
   Genes: ATAre_6_2G39970

3. L-glutamate:ferredoxin oxidoreductase (transaminating), EC 1.4.7.1
   alpha-Ketoglutarate, 2-Oxoglutarate + Glutamine + 2 H+, proton + 2 Reduced ferredoxin => 2 Glutamate + 2 Oxidized ferredoxin  (chloroplast)
   Genes: ATAre_6_5G13010

4. L-glutamate:ferredoxin oxidoreductase (transaminating), EC 1.4.7.1
   alpha-Ketoglutarate, 2-Oxoglutarate + Glutamine + 2 H+, proton + 2 Reduced ferredoxin => 2 Glutamate + 2 Oxidized ferredoxin  (chloroplast)
   Genes: ATAre_6_5G51700

Genes: ATAre_6_5G35690, ATAre_6_2G39970, ATAre_6_5G13010, ATAre_6_5G51700

Subsystem: MetaCyc:glutamate-glutamine shuttle